A KEGG organism pathway
Organism: Helicobacter pylori HPAG1 (Prokaryotes > Bacteria > Campylobacterota > Helicobacter)
Projected from a reference pathway through KEGG orthologs, so not all of it need apply to this organism.

## Reaction sequence 1 (genes listed for only part of it)
(1) CO2 + D-Ribulose 1,5-bisphosphate => 3-Phospho-D-glycerate. Reaction R00024. No gene is listed for this step.
(2) 3-Phospho-D-glycerate => 3-Phospho-D-glyceroyl phosphate. ATP + 3-Phospho-D-glycerate <=> ADP + 3-Phospho-D-glyceroyl phosphate (R01512, EC 2.7.2.3). Catalysed by phosphoglycerate kinase: HPAG1_1292.
(3) 3-Phospho-D-glyceroyl phosphate => D-Glyceraldehyde 3-phosphate. D-Glyceraldehyde 3-phosphate + Orthophosphate + NAD+ <=> 3-Phospho-D-glyceroyl phosphate + NADH + H+ (R01061, EC 1.2.1.12). Catalysed by glyceraldehyde 3-phosphate dehydrogenase (phosphorylating): HPAG1_1293, HPAG1_0902.
(4) D-Glyceraldehyde 3-phosphate <=> Glycerone phosphate (R01015, EC 5.3.1.1). Catalysed by triosephosphate isomerase (TIM): HPAG1_0188.
(5) D-Glyceraldehyde 3-phosphate + Glycerone phosphate => D-Fructose 1,6-bisphosphate. D-Fructose 1,6-bisphosphate <=> Glycerone phosphate + D-Glyceraldehyde 3-phosphate (R01068, EC 4.1.2.13). Catalysed by fructose-bisphosphate aldolase, class II: HPAG1_0172.
(6) D-Fructose 1,6-bisphosphate => D-Fructose 6-phosphate. D-Fructose 1,6-bisphosphate + H2O <=> D-Fructose 6-phosphate + Orthophosphate (R00762, EC 3.1.3.11). Catalysed by fructose-1,6-bisphosphatase I: HPAG1_1483.
(7) D-Fructose 6-phosphate + D-Glyceraldehyde 3-phosphate <=> D-Erythrose 4-phosphate + D-Xylulose 5-phosphate (R01067, EC 2.2.1.1). Catalysed by transketolase: HPAG1_0359.
(8) D-Erythrose 4-phosphate + Glycerone phosphate => Sedoheptulose 1,7-bisphosphate. Sedoheptulose 1,7-bisphosphate <=> Glycerone phosphate + D-Erythrose 4-phosphate (R01829, EC 4.1.2.13). Catalysed by fructose-bisphosphate aldolase, class II: HPAG1_0172.
(9) From the product of step 7: D-Erythrose 4-phosphate + D-Fructose 6-phosphate => Sedoheptulose 7-phosphate + D-Glyceraldehyde 3-phosphate. Sedoheptulose 7-phosphate + D-Glyceraldehyde 3-phosphate <=> D-Erythrose 4-phosphate + D-Fructose 6-phosphate (R08575, EC 2.2.1.2). Catalysed by transaldolase: HPAG1_1418.
(10) From the product of step 8: Sedoheptulose 1,7-bisphosphate => Sedoheptulose 7-phosphate. Reaction R01845. No gene is listed for this step.
(11) Sedoheptulose 7-phosphate + D-Glyceraldehyde 3-phosphate <=> D-Ribose 5-phosphate + D-Xylulose 5-phosphate (R01641, EC 2.2.1.1). Catalysed by transketolase: HPAG1_0359.
(12) D-Ribose 5-phosphate <=> D-Ribulose 5-phosphate (R01056, EC 5.3.1.6). Catalysed by ribose 5-phosphate isomerase B: HPAG1_0553.
(13) From the product of step 11: D-Xylulose 5-phosphate => D-Ribulose 5-phosphate. D-Ribulose 5-phosphate <=> D-Xylulose 5-phosphate (R01529, EC 5.1.3.1). Catalysed by ribulose-phosphate 3-epimerase: HPAG1_1482.
(14) D-Ribulose 5-phosphate => D-Ribulose 1,5-bisphosphate. Reaction R01523. No gene is listed for this step.

This pathway is Carbon fixation in photosynthetic organisms - Helicobacter pylori HPAG1.
KEGG pathway hpa00710
Class: Metabolism > Energy metabolism
